Histidine metabolism in an organism or community that the file does not name
Subsystem of S54_minglc_871_04-11-2021 (andreas-wagner-uzh/community-assembly-2022), a genome-scale metabolic model of an organism or community that the file does not name. It holds 8 reactions.
The model file names no subsystems; reactions are grouped by the subsystem or pathway that their identifiers have in BiGG, VMH, KEGG or MetaCyc, so a group may be only a fragment of its pathway.

1. rxn03328
   Imidazole pyruvate => CO2 + Imidazole acetaldehyde  (cytosol)

2. L-Histidinol:NAD+ oxidoreductase
   NAD + histd => NADH + H+ + L-Histidinal  (cytosol)

3. L-Histidinal:NAD+ oxidoreductase
   H2O + NAD + L-Histidinal => NADH + H+ + L-Histidine  (cytosol)

4. rxn03329
   H2O + Hydantoin-propionate => N-Carbamyl-L-glutamate  (cytosol)

5. N-Formimino-L-aspartate iminohydrolase
   H2O + N-Formimino-L-aspartate => NH3 + N-Formyl-L-aspartate  (cytosol)

6. N-Formyl-L-glutamate amidohydrolase
   H2O + N-Formyl-L-glutamate => L-Glutamate + for  (cytosol)

7. 5-Formiminotetrahydrofolate:L-glutamate N-formiminotransferase
   L-Glutamate + 5-Formiminotetrahydrofolate <=> Tetrahydrofolate + N-Formimino-L-glutamate  (cytosol)

8. 1H-Imidazole-4-ethanamine:oxygen oxidoreductase (deaminating)
   H2O + O2 + Histamine => NH3 + H2O2 + Imidazole acetaldehyde  (cytosol)